One subsystem of Lactobacillus salivarius strain KLW002 (Tjmoutinho/Lactobacillus), a genome-scale metabolic model of Ligilactobacillus salivarius: 10 reactions and 6 genes.
The model file names no subsystems; reactions are grouped by the subsystem or pathway that their identifiers have in BiGG, VMH, KEGG or MetaCyc, so a group may be only a fragment of its pathway.

1. 5,10-methylenetetrahydrofolate:NADP+ oxidoreductase, EC 1.5.1.5
   NADP + 5-10-Methylenetetrahydrofolate <-> NADPH + 5-10-Methenyltetrahydrofolate  (cytosol)
   Genes: 1624__SBML_DOT\SBML_DOT__peg_._825 and 1624__SBML_DOT\SBML_DOT__peg_._825

2. 5,10-Methenyltetrahydrofolate 5-hydrolase(decyclizing), EC 3.5.4.9
   H2O + 5-10-Methenyltetrahydrofolate <-> H+ + 10-Formyltetrahydrofolate  (cytosol)
   Genes: 1624__SBML_DOT\SBML_DOT__peg_._200 or (1624__SBML_DOT\SBML_DOT__peg_._825 and 1624__SBML_DOT\SBML_DOT__peg_._825)

3. Formate:tetrahydrofolate ligase (ADP-forming), EC 6.3.4.3
   ATP + Formate + Tetrahydrofolate <-> ADP + Phosphate + 10-Formyltetrahydrofolate  (cytosol)
   Genes: 1624__SBML_DOT\SBML_DOT__peg_._200

4. rxn03005, EC 2.1.2.2
   2 H+ + Tetrahydrofolate + N-Formyl-GAR <-> H2O + 5-10-Methenyltetrahydrofolate + GAR  (cytosol)
   Genes: 1624__SBML_DOT\SBML_DOT__peg_._1701

5. S-Aminomethyldihydrolipoylprotein:(6S)-tetrahydrofolate aminomethyltransferase (ammonia-forming), EC 2.1.2.10
   H2O + 5-10-Methenyltetrahydrofolate <-> H+ + 5-Formyltetrahydrofolate  (cytosol)
   Genes: 1624__SBML_DOT\SBML_DOT__peg_._1701

6. 5-Formyltetrahydrofolate:L-glutamate N-formiminotransferase, EC 2.1.2.5
   L-Glutamate + 5-Formyltetrahydrofolate <-> H+ + Tetrahydrofolate + N-Formyl-L-glutamate  (cytosol)
   Genes: 1624__SBML_DOT\SBML_DOT__peg_._1533

7. 5,6,7,8-Tetrahydrofolate:NADP+ oxidoreductase, EC 1.5.1.3
   NADP + Tetrahydrofolate <-> NADPH + H+ + Dihydrofolate  (cytosol)
   Genes: 1624__SBML_DOT\SBML_DOT__peg_._1632

8. Dihydrofolate:NADP+ oxidoreductase, EC 1.5.1.3
   NADP + Dihydrofolate <-> NADPH + H+ + Folate  (cytosol)
   Genes: 1624__SBML_DOT\SBML_DOT__peg_._1632

9. 5-Formyltetrahydrofolate cyclo-ligase (ADP-forming), EC 6.3.3.2
   ATP + 5-Formyltetrahydrofolate -> ADP + Phosphate + 5-10-Methenyltetrahydrofolate  (cytosol)
   Genes: 1624__SBML_DOT\SBML_DOT__peg_._840

10. 5-methyltetrahydrofolate:NAD+ oxidoreductase, EC 1.5.1.20
   NADH + H+ + 5-10-Methylenetetrahydrofolate -> NAD + 5-Methyltetrahydrofolate  (cytosol)

Subsystem: One carbon pool by folate